Purine metabolism in Roseburia hominis (metagenomic species pangenome msp_0071)
Subsystem of Gut microbiome atlas model msp_0071, a genome-scale metabolic model of Roseburia hominis (metagenomic species pangenome msp_0071). It holds 64 reactions.
The model file names no subsystems; reactions are grouped by the subsystem or pathway that their identifiers have in BiGG, VMH, KEGG or MetaCyc, so a group may be only a fragment of its pathway.

- H2O + ATP → ADP + Phosphate + H+ in the cytosol. ATP phosphohydrolase (protein-secreting) (EC 3.6.1.3, 3.6.1.5, 3.6.1.8, 3.6.1.15, 3.6.3.1, 3.6.3.2, 3.6.3.3, 3.6.3.4, 3.6.3.5, 3.6.3.6, 3.6.3.7, 3.6.3.8, 3.6.3.9, 3.6.3.10, 3.6.3.11, 3.6.3.12, 3.6.3.14, 3.6.3.15, 3.6.3.16, 3.6.3.17, 3.6.3.18, 3.6.3.19, 3.6.3.20, 3.6.3.21, 3.6.3.22, 3.6.3.23, 3.6.3.24, 3.6.3.25, 3.6.3.26, 3.6.3.27, 3.6.3.28, 3.6.3.29, 3.6.3.30, 3.6.3.31, 3.6.3.32, 3.6.3.33, 3.6.3.34, 3.6.3.35, 3.6.3.36, 3.6.3.37, 3.6.3.38, 3.6.3.39, 3.6.3.40, 3.6.3.41, 3.6.3.42, 3.6.3.43, 3.6.3.44, 3.6.3.46, 3.6.3.47, 3.6.3.48, 3.6.3.49, 3.6.3.50, 3.6.3.51, 3.6.3.52, 3.6.3.53, 3.6.4.1, 3.6.4.2, 3.6.4.3, 3.6.4.4, 3.6.4.5, 3.6.4.6, 3.6.4.7, 3.6.4.8, 3.6.4.9, 3.6.4.10, 3.6.4.11, 3.6.1.-), no gene assigned.
- H2O + ATP → PPi + AMP in the cytosol. ATP pyrophosphohydrolase (EC 3.6.1.8), no gene assigned.
- ATP → PPi + cAMP in the cytosol. ATP pyrophosphate-lyase (cyclizing) (EC 4.6.1.1), no gene assigned.
- ATP + AMP ⇌ 2 ADP in the cytosol. ATP:AMP phosphotransferase (EC 2.7.4.3), no gene assigned.
- ATP + CO2 + NH3 ⇌ ADP + H+ + Carbamoylphosphate in the cytosol. ATP:carbamate phosphotransferase (EC 2.7.2.2), no gene assigned.
- H2O + AMP ⇌ ribose-5-phosphate + Adenine in the cytosol. AMP phosphoribohydrolase (EC 3.2.2.4), no gene assigned.
- PRPP + Adenine → PPi + AMP in the cytosol. AMP:pyrophosphate phosphoribosyltransferase (EC 2.4.2.7, 2.4.2.8), no gene assigned.
- H2O + H+ + Adenine → NH3 + HYXN in the cytosol. Adenine aminohydrolase (EC 3.5.4.2), no gene assigned.
- PRPP + HYXN → PPi + IMP in the cytosol. IMP:pyrophosphate phosphoribosyltransferase (EC 2.4.2.8), no gene assigned.
- H2O + IMP → Phosphate + H+ + Inosine in the cytosol. Inosine 5'-monophosphate phosphohydrolase (EC 3.1.3.5, 3.1.3.5), no gene assigned.
- Phosphate + H+ + Inosine ⇌ HYXN + Ribose 1-phosphate in the cytosol. inosine:orthophosphate ribosyltransferase (EC 2.4.2.1, 2.4.2.15), no gene assigned.
- H2O + NAD + HYXN ⇌ NADH + H+ + XAN in the cytosol. Xanthine:NAD+ oxidoreductase (EC 1.17.1.4, 1.1.1.204), no gene assigned.
- H2O + NAD + XAN → NADH + H+ + Urate in the cytosol. xanthine:NAD+ oxidoreductase (EC 1.17.1.4, 1.1.1.204), no gene assigned.
- PRPP + XAN → PPi + XMP in the cytosol. XMP:pyrophosphate phosphoribosyltransferase (EC 2.4.2.22, 2.4.2.8), no gene assigned.
- H2O + NAD + IMP ⇌ NADH + H+ + XMP in the cytosol. IMP:NAD+ oxidoreductase (EC 1.1.1.205), no gene assigned.
- ATP + NH3 + XMP ⇌ PPi + AMP + H+ + GMP in the cytosol. Xanthosine-5'-phosphate:ammonia ligase (AMP-forming) (EC 6.3.4.1, 6.3.5.2), no gene assigned.
- ATP + GMP ⇌ ADP + GDP in the cytosol. ATP:(d)GMP phosphotransferase (EC 2.7.4.8), no gene assigned.
- H2O + GMP → Phosphate + H+ + Guanosine in the cytosol. Guanosine 5'-monophosphate phosphohydrolase (EC 3.1.3.5, 3.1.3.5), no gene assigned.
- Phosphate + H+ + Guanosine ⇌ Guanine + Ribose 1-phosphate in the cytosol. guanosine:orthophosphate ribosyltransferase (EC 2.4.2.1, 2.4.2.15), no gene assigned.
- PRPP + Guanine → PPi + GMP in the cytosol. GMP:pyrophosphate phosphoribosyltransferase (EC 2.4.2.7, 2.4.2.8, 2.4.2.22), no gene assigned.
- Phosphate + H+ + Deoxyguanosine ⇌ Guanine + deoxyribose-1-phosphate in the cytosol. Deoxyguanosine:orthophosphate ribosyltransferase (EC 2.4.2.1, 2.4.2.4), no gene assigned.
- Phosphate + H+ + Deoxyadenosine ⇌ Adenine + deoxyribose-1-phosphate in the cytosol. Deoxyadenosine:orthophosphate ribosyltransferase (EC 2.4.2.1, 2.4.2.4), no gene assigned.
- Phosphate + H+ + Adenosine ⇌ Adenine + Ribose 1-phosphate in the cytosol. Adenosine:orthophosphate ribosyltransferase (EC 2.4.2.1), no gene assigned.
- Phosphate + H+ + Xanthosine ⇌ XAN + Ribose 1-phosphate in the cytosol. Xanthosine:orthophosphate ribosyltransferase (EC 2.4.2.1), no gene assigned.
- Phosphate + H+ + Deoxyinosine ⇌ HYXN + deoxyribose-1-phosphate in the cytosol. Deoxyinosine:orthophosphate ribosyltransferase (EC 2.4.2.1, 2.4.2.4), no gene assigned.
- H2O + ATP + L-Glutamine + XMP → PPi + AMP + L-Glutamate + H+ + GMP in the cytosol. Xanthosine-5'-phosphate:L-glutamine amido-ligase (AMP-forming) (EC 6.3.5.2), no gene assigned.
- H2O + XMP → Phosphate + H+ + Xanthosine in the cytosol. Xanthosine 5'-phosphate phosphohydrolase (EC 3.1.3.5, 3.1.3.5), no gene assigned.
- H2O + IMP ⇌ FAICAR in the cytosol. IMP 1,2-hydrolase (decyclizing) (EC 3.5.4.10), no gene assigned.
- GTP + L-Aspartate + IMP ⇌ Phosphate + GDP + 2 H+ + Adenylosuccinate in the cytosol. IMP:L-aspartate ligase (GDP-forming) (EC 6.3.4.4), no gene assigned.
- Adenylosuccinate ⇌ AMP + Fumarate in the cytosol. N6-(1,2-Dicarboxyethyl)AMP AMP-lyase (EC 4.3.2.2), no gene assigned.
- SAICAR ⇌ Fumarate + AICAR in the cytosol. 1-(5'-Phosphoribosyl)-5-amino-4-(N-succinocarboxamide)-imidazole (EC 4.3.2.2), no gene assigned.
- 10-Formyltetrahydrofolate + AICAR → Tetrahydrofolate + FAICAR in the cytosol. 10-Formyltetrahydrofolate:5'-phosphoribosyl-5-amino-4- (EC 2.1.2.3), no gene assigned.
- H2O + AMP → Phosphate + H+ + Adenosine in the cytosol. Adenosine 5'-monophosphate phosphohydrolase (EC 3.1.3.5, 3.1.3.5), no gene assigned.
- ATP + Adenosine → ADP + AMP in the cytosol. ATP:adenosine 5'-phosphotransferase (EC 2.7.1.20, 2.7.1.74), no gene assigned.
- H2O + AppppA → ATP + AMP in the cytosol. P1,P4-Bis(5'-adenosyl) tetraphosphate nucleotidohydrolase (EC 3.6.1.17), no gene assigned.
- H2O + GTP → PPi + GMP in the cytosol. Guanosine 5'-triphosphate pyrophosphohydrolase (EC 3.6.1.8, 3.6.1.19), no gene assigned.
- ATP + GTP → AMP + Guanosine 5'-triphosphate,3'-diphosphate in the cytosol. ATP:GTP 3'-pyrophosphotransferase (EC 2.7.6.5), no gene assigned.
- H2O + Guanosine 5'-triphosphate,3'-diphosphate → Phosphate + H+ + Guanosine 3',5'-bis(diphosphate) in the cytosol. Guanosine 3'-diphosphate 5'-triphosphate 5'-phosphohydrolase (EC 3.6.1.11, 3.6.1.40), no gene assigned.
- GDP + Phosphoenolpyruvate → Pyruvate + GTP in the cytosol. GTP:pyruvate O2-phosphotransferase (EC 2.7.1.40), no gene assigned.
- GTP → PPi + cGMP in the cytosol. GTP pyrophosphate-lyase (cyclizing) (EC 4.6.1.1, 4.6.1.2), no gene assigned.
- H2O + 3-phosphoadenylylsulfate → Adenosine 3-5-bisphosphate + Sulfate + H+ in the cytosol. 3'-Phosphoadenylylsulfate nucleotidohydrolase (EC 3.6.1.9, 3.6.2.2), no gene assigned.
- H2O + ITP → PPi + IMP in the cytosol. Inosine 5'-triphosphate pyrophosphohydrolase (EC 3.6.1.8, 3.6.1.19), no gene assigned.
- H2O + ADPribose → AMP + ribose-5-phosphate in the cytosol. ADPribose ribophosphohydrolase (EC 3.6.1.13), no gene assigned.
- H2O + L-Glutamine + PRPP → PPi + L-Glutamate + 5-Phosphoribosylamine in the cytosol. 5-Phosphoribosylamine:pyrophosphate phosphoribosyltransferase (EC 2.4.2.14), no gene assigned.
- ATP + Glycine + 5-Phosphoribosylamine → ADP + Phosphate + H+ + GAR in the cytosol. 5-Phospho-D-ribosylamine:glycine ligase (ADP-forming) (EC 6.3.4.13), no gene assigned.
- 10-Formyltetrahydrofolate + GAR → H+ + Tetrahydrofolate + N-Formyl-GAR in the cytosol. 10-Formyltetrahydrofolate:5'-phosphoribosylglycinamide (EC 2.1.2.2), no gene assigned.
- H2O + ATP + L-Glutamine + N-Formyl-GAR → ADP + Phosphate + L-Glutamate + H+ + 5'-Phosphoribosylformylglycinamidine in the cytosol. 5'-Phosphoribosylformylglycinamide:L-glutamine amido-ligase (EC 6.3.5.3), no gene assigned.
- ATP + 5'-Phosphoribosylformylglycinamidine ⇌ ADP + Phosphate + H+ + AIR in the cytosol. 2-(Formamido)-N1-(5-phosphoribosyl)acetamidine cyclo-ligase (EC 6.3.3.1), no gene assigned.
- H2O + GppppG → GTP + GMP in the cytosol. P1,P4-Bis(5'-nucleosyl)-tetraphosphate nucleotidohydrolase (EC 3.6.1.17), no gene assigned.
- H2O + XppppX → XMP + XTP in the cytosol. P1,P4-Bis(5'-nucleosyl)-tetraphosphate nucleotidohydrolase (EC 3.6.1.17), no gene assigned.
- H2O + XTP → PPi + XMP in the cytosol. XTP pyrophosphohydrolase (EC 3.6.1.19), no gene assigned.
- H2O + dITP → PPi + dIMP in the cytosol. 2'-Deoxyinosine-5'-triphosphate pyrophosphohydrolase (EC 3.6.1.19), no gene assigned.
- H2O + 2',3'-Cyclic AMP → 3'-AMP in the cytosol. 2',3'-Cyclic AMP 3'-nucleotidohydrolase (EC 3.1.4.16), no gene assigned.
- H2O + 3'-AMP → Phosphate + H+ + Adenosine in the cytosol. 3'-Adenosine monophosphate phosphohydrolase (EC 3.1.3.6), no gene assigned.
- ATP + L-Aspartate + 5'-Phosphoribosyl-4-carboxy-5-aminoimidazole → ADP + Phosphate + 2 H+ + SAICAR in the cytosol. 1-(5-Phosphoribosyl)-5-amino-4-carboxyimidazole:L-aspartate ligase (EC 6.3.2.6), no gene assigned.
- H2O + 2',3'-Cyclic GMP → Gp in the cytosol. 2',3'-Cyclic GMP 3'-nucleotidohydrolase (EC 3.1.4.16), no gene assigned.
- H2O + Gp → Phosphate + H+ + Guanosine in the cytosol. Guanosine 3'-phosphate phosphohydrolase (EC 3.1.3.6), no gene assigned.
- 5'-Phosphoribosyl-4-carboxy-5-aminoimidazole → H+ + 5-phosphoribosyl-5-carboxyaminoimidazole in the cytosol. 5-carboxyamino-1-(5-phospho-D-ribosyl)imidazole carboxymutase (EC 5.4.99.18), no gene assigned.
- GTP + trdrd → H2O + dGTP + trdox in the cytosol. Ribonucleotide reductase: GTP (EC 1.17.4.2), no gene assigned.
- H2O + dGTP → PPi + dGMP in the cytosol. 2'-Deoxyguanosine 5'-triphosphate pyrophosphohydrolase (EC 3.6.1.19), no gene assigned.
- H2O + dGMP → Phosphate + H+ + Deoxyguanosine in the cytosol. 2'-Deoxyguanosine 5'-monophosphate phosphohydrolase (EC 3.1.3.5, 3.1.3.5), no gene assigned.
- H+ + Deoxyguanosine + Triphosphate → H2O + dGTP in the cytosol. dGTP triphosphohydrolase (EC 3.1.5.1), no gene assigned.
- ATP + dGMP ⇌ ADP + dGDP in the cytosol. ATP:(d)GMP phosphotransferase (EC 2.7.4.12, 2.7.4.8), no gene assigned.
- Phosphoenolpyruvate + dGDP → Pyruvate + dGTP in the cytosol. dATP:pyruvate O2-phosphotransferase (EC 2.7.1.40), no gene assigned.